One subsystem of 2702.481 (emmamglass/bacterialvaginosis_interactions), a genome-scale metabolic model of Gardnerella vaginalis: 4 reactions and 2 genes.
The model file names no subsystems; reactions are grouped by the subsystem or pathway that their identifiers have in BiGG, VMH, KEGG or MetaCyc, so a group may be only a fragment of its pathway.
Gene identifiers with a prefix, such as gvg:HMPREF0421_20841, appear to be sequence matches in KEGG and can belong to other species.

1. 2-phenyl-1,3-propanediol monocarbamate:NAD+ oxidoreductase, EC 1.1.1.1
   2-Phenyl-1,3-propanediol monocarbamate + NAD <=> 3-Carbamoyl-2-phenylpropionaldehyde + NADH + H+  (cytosol)
   Genes: gvg:HMPREF0421_20841

2. 4-hydroxy-5-phenyltetrahydro-1,3-oxazin-2-one:NAD+ oxidoreductase, EC 1.1.1.1
   4-Hydroxy-5-phenyltetrahydro-1,3-oxazin-2-one + NAD => 5-Phenyl-1,3-oxazinane-2,4-dione + NADH + H+  (cytosol)
   Genes: gvg:HMPREF0421_20841

3. alcophosphamide:NAD+ oxidoreductase, EC 1.1.1.1
   Aldophosphamide + NADH + H+ <=> Alcophosphamide + NAD  (cytosol)
   Genes: gvg:HMPREF0421_20841

4. 4-Glutathionyl Cyclophosphamide Hydrolase, EC 2.5.1.18
   GSH + Aldophosphamide <=> 4-Glutathionyl cyclophosphamide + H2O  (cytosol)
   Genes: abs:AZOBR_p1130155

Subsystem: Drug metabolism - cytochrome P450